A KEGG organism pathway
Organism: Companilactobacillus crustorum (Prokaryotes > Bacteria > Bacilli > Companilactobacillus)
Derived from the reference map by orthology, which does not show that the pathway is active here.

Reaction sequence 1:
(1) Dimethylallyl diphosphate + Isopentenyl diphosphate <=> Geranyl diphosphate. Dimethylallyl diphosphate + Isopentenyl diphosphate <=> Diphosphate + Geranyl diphosphate (R01658, EC 2.5.1.1). Catalysed by geranylgeranyl diphosphate synthase, type II: BI355_0833.
(2) Geranyl diphosphate + Isopentenyl diphosphate <=> trans,trans-Farnesyl diphosphate. Geranyl diphosphate + Isopentenyl diphosphate <=> Diphosphate + trans,trans-Farnesyl diphosphate (R02003, EC 2.5.1.10). Catalysed by geranylgeranyl diphosphate synthase, type II: BI355_0833.
(3) trans,trans-Farnesyl diphosphate + Isopentenyl diphosphate <=> Geranylgeranyl diphosphate. trans,trans-Farnesyl diphosphate + Isopentenyl diphosphate <=> Diphosphate + Geranylgeranyl diphosphate (R02061, EC 2.5.1.29). Catalysed by geranylgeranyl diphosphate synthase, type II: BI355_0833.

Reaction sequence 2:
(1) L-Serine <=> O-Acetyl-L-serine. L-Serine + Acetyl-CoA <=> O-Acetyl-L-serine + CoA (R00586, EC 2.3.1.30). Catalysed by serine O-acetyltransferase: BI355_1647.
(2) O-Acetyl-L-serine + Hydrogen sulfide <=> L-Cysteine. O-Acetyl-L-serine + Hydrogen sulfide <=> L-Cysteine + Acetate (R00897, EC 2.5.1.47). Catalysed by cysteine synthase: BI355_1648.

Reaction sequence 3 (genes listed for only part of it):
(1) L-Aspartate <=> 4-Phospho-L-aspartate. ATP + L-Aspartate <=> ADP + 4-Phospho-L-aspartate (R00480, EC 2.7.2.4). Catalysed by aspartate kinase: BI355_1471.
(2) 4-Phospho-L-aspartate <=> L-Aspartate 4-semialdehyde. L-Aspartate 4-semialdehyde + Orthophosphate + NADP+ <=> 4-Phospho-L-aspartate + NADPH + H+ (R02291, EC 1.2.1.11). Catalysed by aspartate-semialdehyde dehydrogenase: BI355_1464.
(3) L-Aspartate 4-semialdehyde <=> (2S,4S)-4-Hydroxy-2,3,4,5-tetrahydrodipicolinate. L-Aspartate 4-semialdehyde + Pyruvate <=> (2S,4S)-4-Hydroxy-2,3,4,5-tetrahydrodipicolinate + H2O (R10147, EC 4.3.3.7). Catalysed by 4-hydroxy-tetrahydrodipicolinate synthase: BI355_1467.
(4) (2S,4S)-4-Hydroxy-2,3,4,5-tetrahydrodipicolinate <=> 2,3,4,5-Tetrahydrodipicolinate. 2,3,4,5-Tetrahydrodipicolinate + NAD+ + H2O <=> (2S,4S)-4-Hydroxy-2,3,4,5-tetrahydrodipicolinate + NADH + H+ (R04198, EC 1.17.1.8). Catalysed by 4-hydroxy-tetrahydrodipicolinate reductase: BI355_1466. Alternatively: 2,3,4,5-Tetrahydrodipicolinate + NADP+ + H2O <=> (2S,4S)-4-Hydroxy-2,3,4,5-tetrahydrodipicolinate + NADPH + H+ (R04199, EC 1.17.1.8). Catalysed by 4-hydroxy-tetrahydrodipicolinate reductase: BI355_1466.
(5) 2,3,4,5-Tetrahydrodipicolinate <=> LL-2,6-Diaminoheptanedioate. Reaction R07613. No gene is listed for this step.
(6) LL-2,6-Diaminoheptanedioate <=> meso-2,6-Diaminoheptanedioate (R02735, EC 5.1.1.7). Catalysed by diaminopimelate epimerase: BI355_1472.
(7) meso-2,6-Diaminoheptanedioate <=> L-Lysine. meso-2,6-Diaminoheptanedioate <=> L-Lysine + CO2 (R00451, EC 4.1.1.20). Catalysed by diaminopimelate decarboxylase: BI355_1470.

Reaction sequence 4 (genes listed for only part of it):
(1) Acetyl-CoA <=> Acetoacetyl-CoA. 2 Acetyl-CoA <=> CoA + Acetoacetyl-CoA (R00238, EC 2.3.1.9). Catalysed by acetyl-CoA C-acetyltransferase: BI355_1683.
(2) Acetoacetyl-CoA + Acetyl-CoA <=> (S)-3-Hydroxy-3-methylglutaryl-CoA. (S)-3-Hydroxy-3-methylglutaryl-CoA + CoA <=> Acetyl-CoA + H2O + Acetoacetyl-CoA (R01978, EC 2.3.3.10). Catalysed by hydroxymethylglutaryl-CoA synthase: BI355_1681.
(3) (S)-3-Hydroxy-3-methylglutaryl-CoA <=> (R)-Mevalonate. Reaction R02082. No gene is listed for this step.
(4) (R)-Mevalonate <=> (R)-5-Phosphomevalonate. ATP + (R)-Mevalonate <=> ADP + (R)-5-Phosphomevalonate (R02245, EC 2.7.1.36). Catalysed by mevalonate kinase: BI355_1051.
(5) (R)-5-Phosphomevalonate <=> (R)-5-Diphosphomevalonate. ATP + (R)-5-Phosphomevalonate <=> ADP + (R)-5-Diphosphomevalonate (R03245, EC 2.7.4.2). Catalysed by phosphomevalonate kinase: BI355_1049.
(6) (R)-5-Diphosphomevalonate <=> Isopentenyl diphosphate. ATP + (R)-5-Diphosphomevalonate <=> ADP + Orthophosphate + Isopentenyl diphosphate + CO2 (R01121, EC 4.1.1.33). Catalysed by diphosphomevalonate decarboxylase: BI355_1050.
(7) Isopentenyl diphosphate <=> Dimethylallyl diphosphate (R01123, EC 5.3.3.2). Catalysed by isopentenyl-diphosphate Delta-isomerase: BI355_1048.

Reaction sequence 5 (genes listed for only part of it):
(1) Ammonia <=> L-Glutamine. ATP + L-Glutamate + Ammonia <=> ADP + Orthophosphate + L-Glutamine (R00253, EC 6.3.1.2). Catalysed by glutamine synthetase: BI355_1434.
(2) L-Glutamine <=> Carbamoyl phosphate. 2 ATP + L-Glutamine + HCO3- + H2O <=> 2 ADP + Orthophosphate + L-Glutamate + Carbamoyl phosphate (R00575, EC 6.3.5.5). Catalysed by carbamoyl-phosphate synthase large subunit: BI355_1073, BI355_1995; carbamoyl-phosphate synthase small subunit: BI355_1072, BI355_1997.
(3) Carbamoyl phosphate <=> L-Citrulline. Carbamoyl phosphate + L-Ornithine <=> Orthophosphate + L-Citrulline (R01398, EC 2.1.3.3). Catalysed by ornithine carbamoyltransferase: BI355_0742.
(4) L-Citrulline <=> N-(L-Arginino)succinate. Reaction R01954. No gene is listed for this step.
(5) N-(L-Arginino)succinate <=> L-Arginine. Reaction R01086. No gene is listed for this step.
(6) L-Arginine <=> CO2 + Ammonia. Reaction R13308. No gene is listed for this step.

Further reactions:
  (S)-3-Hydroxy-3-methylglutaryl-CoA <=> (R)-Mevalonate. (R)-Mevalonate + CoA + 2 NAD+ <=> (S)-3-Hydroxy-3-methylglutaryl-CoA + 2 NADH + 2 H+ (R02081, EC 1.1.1.88). Catalysed by hydroxymethylglutaryl-CoA reductase: BI355_1682.
  2-Succinylbenzoate <=> 2-Succinylbenzoyl-CoA. ATP + 2-Succinylbenzoate + CoA <=> AMP + Diphosphate + 2-Succinylbenzoyl-CoA (R04030, EC 6.2.1.26). Catalysed by o-succinylbenzoate---CoA ligase: BI355_1859.
  1,4-Dihydroxy-2-naphthoyl-CoA <=> 1,4-Dihydroxy-2-naphthoate. 1,4-Dihydroxy-2-naphthoyl-CoA + H2O <=> 1,4-Dihydroxy-2-naphthoate + CoA (R07262, EC 3.1.2.28). Catalysed by 1,4-dihydroxy-2-naphthoyl-CoA hydrolase: BI355_1858.
  Pyruvate <=> (S)-2-Acetolactate. (S)-2-Acetolactate + CO2 <=> 2 Pyruvate (R00226, EC 2.2.1.6). Catalysed by acetolactate synthase I/II/III large subunit: BI355_1795.
  3-Methyl-2-oxobutanoic acid <=> L-Valine. L-Valine + 2-Oxoglutarate <=> 3-Methyl-2-oxobutanoic acid + L-Glutamate (R01214, EC 2.6.1.42). Catalysed by branched-chain amino acid aminotransferase: BI355_1677.
  2-Oxobutanoate <=> (S)-2-Aceto-2-hydroxybutanoate. Pyruvate + 2-Oxobutanoate <=> (S)-2-Aceto-2-hydroxybutanoate + CO2 (R08648, EC 2.2.1.6). Catalysed by acetolactate synthase I/II/III large subunit: BI355_1795.
  (S)-3-Methyl-2-oxopentanoic acid <=> L-Isoleucine. L-Isoleucine + 2-Oxoglutarate <=> (S)-3-Methyl-2-oxopentanoic acid + L-Glutamate (R02199, EC 2.6.1.42). Catalysed by branched-chain amino acid aminotransferase: BI355_1677.
  Protoporphyrin <=> Heme. Protoporphyrin + Fe2+ <=> Heme + 2 H+ (R00310, EC 4.98.1.1). Catalysed by protoporphyrin/coproporphyrin ferrochelatase: BI355_0135, BI355_0140.
  2-Phosphoglycolate <=> Glycolate. 2-Phosphoglycolate + H2O <=> Glycolate + Orthophosphate (R01334, EC 3.1.3.18). Catalysed by phosphoglycolate phosphatase: BI355_0262, BI355_0312.
  Hydrogen peroxide <=> Oxygen. 2 Hydrogen peroxide <=> Oxygen + 2 H2O (R00009, EC 1.11.1.6). Catalysed by catalase: BI355_1419.
  Glycine <=> L-Serine. 5,10-Methylenetetrahydrofolate + Glycine + H2O <=> Tetrahydrofolate + L-Serine (R00945, EC 2.1.2.1). Catalysed by glycine hydroxymethyltransferase: BI355_1360.
  Glycine <=> Ammonia. Glycine + Tetrahydrofolate + NAD+ <=> 5,10-Methylenetetrahydrofolate + Ammonia + CO2 + NADH + H+ (R01221, EC 1.4.1.27). Catalysed by dihydrolipoyl dehydrogenase: BI355_1263.
  5-Amino-6-(5'-phospho-D-ribitylamino)uracil <=> 5-Amino-6-(1-D-ribitylamino)uracil. 5-Amino-6-(5'-phospho-D-ribitylamino)uracil + H2O <=> 5-Amino-6-(1-D-ribitylamino)uracil + Orthophosphate (R07280, EC 3.1.3.104). Catalysed by FMN hydrolase / 5-amino-6-(5-phospho-D-ribitylamino)uracil phosphatase: BI355_0695, BI355_0727.
  Riboflavin <=> FMN. ATP + Riboflavin <=> ADP + FMN (R00549, EC 2.7.1.26). Catalysed by riboflavin kinase / FMN adenylyltransferase: BI355_0906.
  FMN <=> FAD. ATP + FMN <=> Diphosphate + FAD (R00161, EC 2.7.7.2). Catalysed by riboflavin kinase / FMN adenylyltransferase: BI355_0906.
  1,4-Dihydroxy-2-naphthoate + all-trans-Polyprenyl diphosphate <=> Demethylmenaquinol. all-trans-Polyprenyl diphosphate + 1,4-Dihydroxy-2-naphthoate <=> Demethylmenaquinol + Diphosphate + CO2 (R10757, EC 2.5.1.74). Catalysed by 1,4-dihydroxy-2-naphthoate polyprenyltransferase: BI355_0033, BI355_0747, BI355_2277.
  Demethylmenaquinol <=> Menaquinol. Demethylmenaquinol + S-Adenosyl-L-methionine <=> Menaquinol + S-Adenosyl-L-homocysteine (R09736, EC 2.1.1.163). Catalysed by demethylmenaquinone methyltransferase / 2-methoxy-6-polyprenyl-1,4-benzoquinol methylase: BI355_0185.
  2-Methoxy-6-all-trans-polyprenyl-1,4-benzoquinol <=> 5-Methoxy-2-methyl-3-(all-trans-polyprenyl)benzene-1,4-diol. S-Adenosyl-L-methionine + 2-Methoxy-6-all-trans-polyprenyl-1,4-benzoquinol <=> S-Adenosyl-L-homocysteine + 5-Methoxy-2-methyl-3-(all-trans-polyprenyl)benzene-1,4-diol (R09737, EC 2.1.1.201). Catalysed by demethylmenaquinone methyltransferase / 2-methoxy-6-polyprenyl-1,4-benzoquinol methylase: BI355_0185.
  D-Fructose 6-phosphate <=> D-Mannose 6-phosphate. D-Mannose 6-phosphate <=> D-Fructose 6-phosphate (R00772, EC 5.3.1.8). Catalysed by mannose-6-phosphate isomerase: BI355_0536.
  Anthraniloyl-CoA <=> 2-Methylquinolin-4-ol. Anthraniloyl-CoA + 2 Malonyl-CoA <=> 2-Methylquinolin-4-ol + 3 CO2 + 3 CoA (R12049, EC 2.3.1.-). Catalysed by acyl carrier protein: BI355_0860.
  L-Methionine <=> S-Adenosyl-L-methionine. Orthophosphate + Diphosphate + S-Adenosyl-L-methionine <=> ATP + L-Methionine + H2O (R00177, EC 2.5.1.6). Catalysed by S-adenosylmethionine synthetase: BI355_1454.
  Shikimate 3-phosphate <=> 5-O-(1-Carboxyvinyl)-3-phosphoshikimate. Phosphoenolpyruvate + Shikimate 3-phosphate <=> Orthophosphate + 5-O-(1-Carboxyvinyl)-3-phosphoshikimate (R03460, EC 2.5.1.19). Catalysed by 3-phosphoshikimate 1-carboxyvinyltransferase: BI355_1220.
  2-Dehydropantoate <=> (R)-Pantoate. (R)-Pantoate + NADP+ <=> 2-Dehydropantoate + NADPH + H+ (R02472, EC 1.1.1.169). Catalysed by 2-dehydropantoate 2-reductase: BI355_0475.
  Chorismate <=> Prephenate (R01715, EC 5.4.99.5). Catalysed by chorismate mutase: BI355_1418.
  Fe-coproporphyrin III <=> Heme. Fe-coproporphyrin III + 2 Hydrogen peroxide <=> Heme + 2 CO2 + 4 H2O (R11522, EC 1.3.98.5). Catalysed by hydrogen peroxide-dependent heme synthase: BI355_0138.
  trans,trans-Farnesyl diphosphate <=> di-trans,poly-cis-Undecaprenyl diphosphate. trans,trans-Farnesyl diphosphate + 8 Isopentenyl diphosphate <=> di-trans,poly-cis-Undecaprenyl diphosphate + 8 Diphosphate (R06447, EC 2.5.1.31). Catalysed by undecaprenyl diphosphate synthase: BI355_0894.
  cis-beta-D-Glucosyl-2-hydroxycinnamate <=> cis-2-Hydroxycinnamate. cis-beta-D-Glucosyl-2-hydroxycinnamate + H2O <=> cis-2-Hydroxycinnamate + D-Glucose (R04998, EC 3.2.1.21). Catalysed by beta-glucosidase: BI355_0704.
  Malonyl-CoA <=> Dodecanoyl-[acyl-carrier protein]. Malonyl-CoA + Acetyl-CoA <=> Dodecanoyl-[acyl-carrier protein] (R11671). Catalysed by 3-oxoacyl-[acyl-carrier protein] reductase: BI355_1556.
  Phosphoenolpyruvate + Glycerone <=> Pyruvate + Glycerone phosphate (R01012, EC 2.7.1.121). Catalysed by phosphoenolpyruvate---glycerone phosphotransferase subunit DhaK: BI355_0722.
  Pyruvate <=> Phosphoenolpyruvate. ATP + Pyruvate + H2O <=> AMP + Phosphoenolpyruvate + Orthophosphate (R00199, EC 2.7.9.2). Catalysed by pyruvate, water dikinase: BI355_1436.
  Pyruvate <=> Phosphoenolpyruvate. ATP + Pyruvate <=> ADP + Phosphoenolpyruvate (R00200, EC 2.7.1.40). Catalysed by pyruvate kinase: BI355_1155.
  Pyruvate <=> Acetyl-CoA. Pyruvate + CoA + NAD+ <=> Acetyl-CoA + CO2 + NADH + H+ (R00209, EC 1.2.1.104). Catalysed by pyruvate dehydrogenase E1 component subunit alpha: BI355_1266; pyruvate dehydrogenase E1 component subunit beta: BI355_1265; dihydrolipoyl dehydrogenase: BI355_1263; pyruvate dehydrogenase E2 component (dihydrolipoyllysine-residue acetyltransferase): BI355_1264.
  Dimethylallyl diphosphate <=> tRNA containing 6-isopentenyladenosine. Dimethylallyl diphosphate + tRNA adenine <=> Diphosphate + tRNA containing 6-isopentenyladenosine (R01122, EC 2.5.1.75). Catalysed by tRNA dimethylallyltransferase: BI355_0812.
  Menaquinone <=> Menaquinol. Menaquinone + H+ + NADH <=> Menaquinol + NAD+ (R02964, EC 1.6.5.2). Catalysed by NAD(P)H dehydrogenase (quinone): BI355_2206.
  Phylloquinol <=> Phylloquinone. Phylloquinone + NADH + H+ <=> Phylloquinol + NAD+ (R03816, EC 1.6.5.2). Catalysed by NAD(P)H dehydrogenase (quinone): BI355_2206.
  (S)-2-Acetolactate <=> (R)-Acetoin. (S)-2-Acetolactate <=> (R)-Acetoin + CO2 (R02948, EC 4.1.1.5). Catalysed by acetolactate decarboxylase: BI355_1796.
  2-Oxoglutarate <=> Succinyl-CoA. 2-Oxoglutarate + CoA + NAD+ <=> Succinyl-CoA + CO2 + NADH + H+ (R08549, EC 1.2.1.105). Catalysed by dihydrolipoyl dehydrogenase: BI355_1263.
  L-Glutamate <=> L-Glutamyl 5-phosphate. ATP + L-Glutamate <=> ADP + L-Glutamyl 5-phosphate (R00239, EC 2.7.2.11). Catalysed by glutamate 5-kinase: BI355_1867.
  3-Phospho-D-glycerate <=> 3-Phospho-D-glyceroyl phosphate. ATP + 3-Phospho-D-glycerate <=> ADP + 3-Phospho-D-glyceroyl phosphate (R01512, EC 2.7.2.3). Catalysed by phosphoglycerate kinase: BI355_1506.
  L-Serine <=> Pyruvate. L-Serine <=> Pyruvate + Ammonia (R00220, EC 4.3.1.17, 4.3.1.19). Catalysed by L-serine dehydratase: BI355_1933, BI355_1934; threonine dehydratase: BI355_1938.
  L-Cystathionine <=> L-Homocysteine. L-Cystathionine + H2O <=> L-Homocysteine + Ammonia + Pyruvate (R01286, EC 4.4.1.13). Catalysed by cysteine-S-conjugate beta-lyase: BI355_0853, BI355_2121.
  2-Oxo-5-methylthiopentanoic acid <=> Homomethionine. 2-Oxo-5-methylthiopentanoic acid + L-Amino acid <=> Homomethionine + 2-Oxo acid (R08622, EC 2.6.1.-). Catalysed by branched-chain amino acid aminotransferase: BI355_1677.
  D-Glycerate <=> 2-Phospho-D-glycerate. D-Glycerate + ATP <=> 2-Phospho-D-glycerate + ADP (R08572, EC 2.7.1.165). Catalysed by glycerate 2-kinase: BI355_1189, BI355_1903.
  2-Phospho-D-glycerate <=> Phosphoenolpyruvate. 2-Phospho-D-glycerate <=> Phosphoenolpyruvate + H2O (R00658, EC 4.2.1.11). Catalysed by enolase 1/2/3: BI355_1504.
  2-Phospho-D-glycerate <=> 3-Phospho-D-glycerate (R01518, EC 5.4.2.11). Catalysed by 2,3-bisphosphoglycerate-dependent phosphoglycerate mutase: BI355_0489, BI355_1822.
  Ammonia <=> Carbamoyl phosphate. ATP + Ammonia + HCO3- <=> ADP + Carbamoyl phosphate + H2O (R00150, EC 2.7.2.2). Catalysed by carbamate kinase: BI355_0745.
  Ammonia <=> L-Glutamine. L-Glutamine + H2O <=> L-Glutamate + Ammonia (R00256, EC 3.5.1.2, 6.3.5.5). Catalysed by carbamoyl-phosphate synthase large subunit: BI355_1073, BI355_1995; carbamoyl-phosphate synthase small subunit: BI355_1072, BI355_1997; phosphoribosylformylglycinamidine synthase subunit PurQ / glutaminase: BI355_0880.
  L-Proline <=> (S)-1-Pyrroline-5-carboxylate. L-Proline + NAD+ <=> (S)-1-Pyrroline-5-carboxylate + NADH + H+ (R01248, EC 1.5.1.2). Catalysed by pyrroline-5-carboxylate reductase: BI355_0044.
  L-Proline <=> (S)-1-Pyrroline-5-carboxylate. L-Proline + NADP+ <=> (S)-1-Pyrroline-5-carboxylate + NADPH + H+ (R01251, EC 1.5.1.2). Catalysed by pyrroline-5-carboxylate reductase: BI355_0044.
  ATP + Glycerol <=> ADP + sn-Glycerol 3-phosphate (R00847, EC 2.7.1.30). Catalysed by glycerol kinase: BI355_0111, BI355_1751, BI355_1752.
  Phosphatidate <=> CDP-diacylglycerol. CTP + Phosphatidate <=> Diphosphate + CDP-diacylglycerol (R01799, EC 2.7.7.41). Catalysed by phosphatidate cytidylyltransferase: BI355_0895.
  Phosphatidate <=> 1-Acyl-sn-glycerol 3-phosphate. Phosphatidate + CoA <=> 1-Acyl-sn-glycerol 3-phosphate + Acyl-CoA (R02241, EC 2.3.1.51). Catalysed by 1-acyl-sn-glycerol-3-phosphate acyltransferase: BI355_0887.
  1,2-Diacyl-sn-glycerol <=> Phosphatidate. ATP + 1,2-Diacyl-sn-glycerol <=> ADP + Phosphatidate (R02240, EC 2.7.1.107). Catalysed by diacylglycerol kinase (ATP): BI355_1715.
  L-Glutamate 5-semialdehyde <=> L-Glutamyl 5-phosphate. L-Glutamate 5-semialdehyde + Orthophosphate + NADP+ <=> L-Glutamyl 5-phosphate + NADPH + H+ (R03313, EC 1.2.1.41). Catalysed by glutamate-5-semialdehyde dehydrogenase: BI355_1869.
  L-Ornithine <=> Putrescine. L-Ornithine <=> Putrescine + CO2 (R00670, EC 4.1.1.17). Catalysed by ornithine decarboxylase: BI355_0205.
  sn-Glycerol 3-phosphate <=> Glycerone phosphate. sn-Glycerol 3-phosphate + Oxygen <=> Glycerone phosphate + Hydrogen peroxide (R00846, EC 1.1.3.21). Catalysed by alpha-glycerophosphate oxidase: BI355_0112.
  sn-Glycerol 3-phosphate <=> Glycerone phosphate. sn-Glycerol 3-phosphate + FAD <=> Glycerone phosphate + FADH2 (R00848, EC 1.1.5.3). Catalysed by glycerol-3-phosphate dehydrogenase: BI355_0364.
  sn-Glycerol 3-phosphate <=> 1-Acyl-sn-glycerol 3-phosphate. Acyl phosphate + sn-Glycerol 3-phosphate <=> 1-Acyl-sn-glycerol 3-phosphate + Orthophosphate (R12241, EC 2.3.1.275). Catalysed by acyl phosphate:glycerol-3-phosphate acyltransferase: BI355_1100.
  D-Ribulose 5-phosphate <=> D-Xylulose 5-phosphate (R01529, EC 5.1.3.1). Catalysed by ribulose-phosphate 3-epimerase: BI355_0845.
  2-Polyprenyl-6-methoxy-1,4-benzoquinone <=> 2-Polyprenyl-3-methyl-6-methoxy-1,4-benzoquinone. 2-Polyprenyl-6-methoxy-1,4-benzoquinone + S-Adenosyl-L-methionine <=> 2-Polyprenyl-3-methyl-6-methoxy-1,4-benzoquinone + S-Adenosyl-L-homocysteine (R08774). Catalysed by demethylmenaquinone methyltransferase / 2-methoxy-6-polyprenyl-1,4-benzoquinol methylase: BI355_0185.
  D-Fructose 6-phosphate <=> D-Fructose 1,6-bisphosphate. ATP + D-Fructose 6-phosphate <=> ADP + D-Fructose 1,6-bisphosphate (R00756, EC 2.7.1.11). Catalysed by 6-phosphofructokinase 1: BI355_1156.
  D-Fructose 1,6-bisphosphate <=> Glycerone phosphate + D-Glyceraldehyde 3-phosphate (R01068, EC 4.1.2.13). Catalysed by fructose-bisphosphate aldolase, class II: BI355_1691.
  D-Glyceraldehyde 3-phosphate <=> Glycerone phosphate (R01015, EC 5.3.1.1). Catalysed by triosephosphate isomerase (TIM): BI355_1505.
  D-Glyceraldehyde 3-phosphate <=> 3-Phospho-D-glyceroyl phosphate. D-Glyceraldehyde 3-phosphate + Orthophosphate + NAD+ <=> 3-Phospho-D-glyceroyl phosphate + NADH + H+ (R01061, EC 1.2.1.12). Catalysed by glyceraldehyde 3-phosphate dehydrogenase (phosphorylating): BI355_1507.
  D-Ribose 5-phosphate <=> 5-Phospho-alpha-D-ribose 1-diphosphate. ATP + D-Ribose 5-phosphate <=> AMP + 5-Phospho-alpha-D-ribose 1-diphosphate (R01049, EC 2.7.6.1). Catalysed by ribose-phosphate pyrophosphokinase: BI355_0254, BI355_0356.
  D-Ribose 5-phosphate <=> D-Ribulose 5-phosphate (R01056, EC 5.3.1.6). Catalysed by ribose 5-phosphate isomerase A: BI355_0498, BI355_2174.
  D-Fructose 6-phosphate <=> D-Fructose 1,6-bisphosphate. D-Fructose 1,6-bisphosphate + H2O <=> D-Fructose 6-phosphate + Orthophosphate (R00762, EC 3.1.3.11). Catalysed by fructose-1,6-bisphosphatase III: BI355_0180, BI355_0241.
  2-Oxoadipate <=> Glutaryl-CoA. 2-Oxoadipate + CoA + NAD+ <=> Glutaryl-CoA + CO2 + NADH + H+ (R01933, EC 1.2.1.-). Catalysed by dihydrolipoyl dehydrogenase: BI355_1263.
  L-Arginine <=> Urea + L-Ornithine. L-Arginine + H2O <=> L-Ornithine + Urea (R00551, EC 3.5.3.1). Catalysed by arginase: BI355_2044.
  L-Arginine <=> L-Citrulline. L-Arginine + H2O <=> L-Citrulline + Ammonia (R00552, EC 3.5.3.6). Catalysed by arginine deiminase: BI355_0741.
  (S)-Malate <=> Fumarate. (S)-Malate <=> Fumarate + H2O (R01082, EC 4.2.1.2). Catalysed by fumarate hydratase, class II: BI355_0450.
  D-Glucose 1-phosphate <=> alpha-D-Glucose 6-phosphate (R00959, EC 5.4.2.2). Catalysed by phosphoglucomutase: BI355_1528.
  alpha-D-Glucose 6-phosphate <=> beta-D-Glucose 6-phosphate (R02739, EC 5.3.1.9). Catalysed by glucose-6-phosphate isomerase: BI355_0717.
  beta-D-Glucose 6-phosphate <=> D-Glucono-1,5-lactone 6-phosphate. beta-D-Glucose 6-phosphate + NADP+ <=> D-Glucono-1,5-lactone 6-phosphate + NADPH + H+ (R02736, EC 1.1.1.363, 1.1.1.49). Catalysed by glucose-6-phosphate 1-dehydrogenase: BI355_0557.
  D-Glucono-1,5-lactone 6-phosphate <=> 6-Phospho-D-gluconate. D-Glucono-1,5-lactone 6-phosphate + H2O <=> 6-Phospho-D-gluconate (R02035, EC 3.1.1.31). Catalysed by 6-phosphogluconolactonase: BI355_1564.
  6-Phospho-D-gluconate <=> D-Ribulose 5-phosphate. 6-Phospho-D-gluconate + NADP+ <=> D-Ribulose 5-phosphate + CO2 + NADPH + H+ (R01528, EC 1.1.1.44). Catalysed by 6-phosphogluconate dehydrogenase: BI355_0267, BI355_0792, BI355_1425.
  6-Phospho-D-gluconate <=> D-Ribulose 5-phosphate. 6-Phospho-D-gluconate + NAD+ <=> D-Ribulose 5-phosphate + CO2 + NADH + H+ (R10221, EC 1.1.1.343). Catalysed by 6-phosphogluconate dehydrogenase: BI355_0267, BI355_0792, BI355_1425.
  beta-D-Glucose 6-phosphate <=> D-Glucono-1,5-lactone 6-phosphate. beta-D-Glucose 6-phosphate + NAD+ <=> D-Glucono-1,5-lactone 6-phosphate + NADH + H+ (R10907, EC 1.1.1.363). Catalysed by glucose-6-phosphate 1-dehydrogenase: BI355_0557.
  alpha-D-Glucose 6-phosphate <=> beta-D-Fructose 6-phosphate (R02740, EC 5.3.1.9). Catalysed by glucose-6-phosphate isomerase: BI355_0717.
  alpha-D-Glucose 6-phosphate <=> D-Fructose 6-phosphate (R13199, EC 5.3.1.9). Catalysed by glucose-6-phosphate isomerase: BI355_0717.
  D-Glucose 1-phosphate <=> D-Glucose 6-phosphate (R08639, EC 5.4.2.2). Catalysed by phosphoglucomutase: BI355_1528.
  D-Glucose 6-phosphate <=> D-Glucose. ATP + D-Glucose <=> ADP + D-Glucose 6-phosphate (R00299, EC 2.7.1.2). Catalysed by glucokinase: BI355_0809.
  D-Gluconic acid <=> 6-Phospho-D-gluconate. ATP + D-Gluconic acid <=> ADP + 6-Phospho-D-gluconate (R01737, EC 2.7.1.12). Catalysed by gluconokinase: BI355_1424, BI355_1428.
  D-Glucose 6-phosphate <=> D-Fructose 6-phosphate (R00771, EC 5.3.1.9). Catalysed by glucose-6-phosphate isomerase: BI355_0717.
  1D-myo-Inositol 3-phosphate <=> myo-Inositol. 1D-myo-Inositol 3-phosphate + H2O <=> myo-Inositol + Orthophosphate (R01187, EC 3.1.3.25). Catalysed by myo-inositol-1(or 4)-monophosphatase: BI355_1261.
  L-Threonine <=> 2-Oxobutanoate. L-Threonine <=> 2-Oxobutanoate + Ammonia (R00996, EC 4.3.1.19). Catalysed by threonine dehydratase: BI355_1938.
  Penicillin <=> 6-Aminopenicillanate. Penicillin + H2O <=> Carboxylate + 6-Aminopenicillanate (R02170, EC 3.5.1.11). Catalysed by penicillin V amidase: BI355_1918.
  Penicillin <=> Penicilloic acid. Penicillin + H2O <=> Penicilloic acid (R06363, EC 3.5.2.6). Catalysed by beta-lactamase class A: BI355_2065.
  Fe-coproporphyrin III <=> Coproporphyrin III. Fe-coproporphyrin III + 2 H+ <=> Coproporphyrin III + Fe2+ (R11329, EC 4.99.1.9). Catalysed by protoporphyrin/coproporphyrin ferrochelatase: BI355_0135, BI355_0140.
  AMP <=> ADP. ATP + AMP <=> 2 ADP (R00127, EC 2.7.4.3). Catalysed by adenylate kinase: BI355_0427.
  IMP <=> 1-(5'-Phosphoribosyl)-5-formamido-4-imidazolecarboxamide. IMP + H2O <=> 1-(5'-Phosphoribosyl)-5-formamido-4-imidazolecarboxamide (R01127, EC 3.5.4.10). Catalysed by phosphoribosylaminoimidazolecarboxamide formyltransferase / IMP cyclohydrolase: BI355_0885.
  IMP <=> Xanthosine 5'-phosphate. IMP + NAD+ + H2O <=> Xanthosine 5'-phosphate + NADH + H+ (R01130, EC 1.1.1.205). Catalysed by IMP dehydrogenase: BI355_0078.
  Xanthosine 5'-phosphate <=> Xanthine. Xanthosine 5'-phosphate + Diphosphate <=> Xanthine + 5-Phospho-alpha-D-ribose 1-diphosphate (R02142, EC 2.4.2.22, 2.4.2.8). Catalysed by hypoxanthine phosphoribosyltransferase: BI355_0388; xanthine phosphoribosyltransferase: BI355_1724.
  L-Asparagine <=> L-Aspartate. ATP + L-Aspartate + Ammonia <=> AMP + Diphosphate + L-Asparagine (R00483, EC 6.3.1.1). Catalysed by aspartate--ammonia ligase: BI355_2008.
  L-Asparagine <=> L-Aspartate. ATP + L-Aspartate + L-Glutamine + H2O <=> AMP + Diphosphate + L-Asparagine + L-Glutamate (R00578, EC 6.3.5.4). Catalysed by asparagine synthase (glutamine-hydrolysing): BI355_1895.
  (S)-Lactate <=> Pyruvate. (S)-Lactate + NAD+ <=> Pyruvate + NADH + H+ (R00703, EC 1.1.1.27). Catalysed by L-lactate dehydrogenase: BI355_0223, BI355_0380.
  Ethanol <=> Acetaldehyde. Ethanol + NAD+ <=> Acetaldehyde + NADH + H+ (R00754, EC 1.1.1.1). Catalysed by acetaldehyde dehydrogenase / alcohol dehydrogenase: BI355_0651.
  5-Phosphoribosylamine <=> 5-Phospho-alpha-D-ribose 1-diphosphate. 5-Phosphoribosylamine + Diphosphate + L-Glutamate <=> L-Glutamine + 5-Phospho-alpha-D-ribose 1-diphosphate + H2O (R01072, EC 2.4.2.14). Catalysed by amidophosphoribosyltransferase: BI355_0882.
  L-Leucine <=> 4-Methyl-2-oxopentanoate. L-Leucine + 2-Oxoglutarate <=> 4-Methyl-2-oxopentanoate + L-Glutamate (R01090, EC 2.6.1.42). Catalysed by branched-chain amino acid aminotransferase: BI355_1677.
  Butanoyl-CoA <=> Crotonoyl-CoA. Butanoyl-CoA + NAD+ <=> Crotonoyl-CoA + NADH + H+ (R01171, EC 1.3.1.44). Catalysed by enoyl-[acyl-carrier protein] reductase / trans-2-enoyl-CoA reductase (NAD+): BI355_0106.
  alpha-D-Glucose <=> beta-D-Glucose (R01602, EC 5.1.3.3). Catalysed by aldose 1-epimerase: BI355_0954.
  beta-D-Glucose <=> beta-D-Glucose 6-phosphate. ATP + beta-D-Glucose <=> ADP + beta-D-Glucose 6-phosphate (R01600, EC 2.7.1.2). Catalysed by glucokinase: BI355_0809.
  Apo-[acyl-carrier protein] <=> Acyl-carrier protein. CoA + Apo-[acyl-carrier protein] <=> Adenosine 3',5'-bisphosphate + Acyl-carrier protein (R01625, EC 2.7.8.7). Catalysed by holo-[acyl-carrier protein] synthase: BI355_0376.
  alpha-D-Glucose <=> alpha-D-Glucose 6-phosphate. ATP + alpha-D-Glucose <=> ADP + alpha-D-Glucose 6-phosphate (R01786, EC 2.7.1.2). Catalysed by glucokinase: BI355_0809.
  Prunasin <=> Mandelonitrile. Prunasin + H2O <=> Mandelonitrile + D-Glucose (R02558, EC 3.2.1.21). Catalysed by beta-glucosidase: BI355_0704.
  N6-Acetyl-LL-2,6-diaminoheptanedioate <=> LL-2,6-Diaminoheptanedioate. N6-Acetyl-LL-2,6-diaminoheptanedioate + H2O <=> Acetate + LL-2,6-Diaminoheptanedioate (R02733, EC 3.5.1.47). Catalysed by N-acetyldiaminopimelate deacetylase: BI355_1468.
  (R,R)-Butane-2,3-diol <=> (R)-Acetoin. (R,R)-Butane-2,3-diol + NAD+ <=> (R)-Acetoin + NADH + H+ (R02946, EC 1.1.1.4). Catalysed by (R,R)-butanediol dehydrogenase / meso-butanediol dehydrogenase / diacetyl reductase: BI355_2271.
  Prunasin <=> Amygdalin. Prunasin + D-Glucose <=> Amygdalin + H2O (R02985, EC 3.2.1.21). Catalysed by beta-glucosidase: BI355_0704.
  (S)-3-Hydroxybutanoyl-CoA <=> Crotonoyl-CoA. (S)-3-Hydroxybutanoyl-CoA <=> Crotonoyl-CoA + H2O (R03026, EC 4.2.1.150). Catalysed by short-chain-enoyl-CoA hydratase: BI355_0104.
  5-Phosphoribosylamine <=> 5'-Phosphoribosylglycinamide. ATP + 5-Phosphoribosylamine + Glycine <=> ADP + Orthophosphate + 5'-Phosphoribosylglycinamide (R04144, EC 6.3.4.13). Catalysed by phosphoribosylamine---glycine ligase: BI355_0886.
  5'-Phosphoribosylglycinamide <=> 5'-Phosphoribosyl-N-formylglycinamide. 10-Formyltetrahydrofolate + 5'-Phosphoribosylglycinamide <=> Tetrahydrofolate + 5'-Phosphoribosyl-N-formylglycinamide (R04325, EC 2.1.2.2). Catalysed by phosphoribosylglycinamide formyltransferase 1: BI355_0884.
  5'-Phosphoribosyl-N-formylglycinamide <=> 2-(Formamido)-N1-(5'-phosphoribosyl)acetamidine. ATP + 5'-Phosphoribosyl-N-formylglycinamide + L-Glutamine + H2O <=> ADP + Orthophosphate + 2-(Formamido)-N1-(5'-phosphoribosyl)acetamidine + L-Glutamate (R04463, EC 6.3.5.3). Catalysed by phosphoribosylformylglycinamidine synthase subunit PurS: BI355_0879; phosphoribosylformylglycinamidine synthase subunit PurQ / glutaminase: BI355_0880; phosphoribosylformylglycinamidine synthase subunit PurL: BI355_0881.
  2-(Formamido)-N1-(5'-phosphoribosyl)acetamidine <=> Aminoimidazole ribotide. ATP + 2-(Formamido)-N1-(5'-phosphoribosyl)acetamidine <=> ADP + Orthophosphate + Aminoimidazole ribotide (R04208, EC 6.3.3.1). Catalysed by phosphoribosylformylglycinamidine cyclo-ligase: BI355_0883.
  Aminoimidazole ribotide <=> 5-Carboxyamino-1-(5-phospho-D-ribosyl)imidazole. ATP + Aminoimidazole ribotide + HCO3- <=> ADP + Orthophosphate + 5-Carboxyamino-1-(5-phospho-D-ribosyl)imidazole (R07404, EC 6.3.4.18). Catalysed by 5-(carboxyamino)imidazole ribonucleotide synthase: BI355_0877, BI355_1723.
  5-Carboxyamino-1-(5-phospho-D-ribosyl)imidazole <=> 1-(5-Phospho-D-ribosyl)-5-amino-4-imidazolecarboxylate (R07405, EC 5.4.99.18). Catalysed by 5-(carboxyamino)imidazole ribonucleotide mutase: BI355_0876.
  1-(5-Phospho-D-ribosyl)-5-amino-4-imidazolecarboxylate <=> 1-(5'-Phosphoribosyl)-5-amino-4-(N-succinocarboxamide)-imidazole. ATP + 1-(5-Phospho-D-ribosyl)-5-amino-4-imidazolecarboxylate + L-Aspartate <=> ADP + Orthophosphate + 1-(5'-Phosphoribosyl)-5-amino-4-(N-succinocarboxamide)-imidazole (R04591, EC 6.3.2.6). Catalysed by phosphoribosylaminoimidazole-succinocarboxamide synthase: BI355_0878.
  1-(5'-Phosphoribosyl)-5-amino-4-(N-succinocarboxamide)-imidazole <=> 1-(5'-Phosphoribosyl)-5-amino-4-imidazolecarboxamide. 1-(5'-Phosphoribosyl)-5-amino-4-(N-succinocarboxamide)-imidazole <=> Fumarate + 1-(5'-Phosphoribosyl)-5-amino-4-imidazolecarboxamide (R04559, EC 4.3.2.2). Catalysed by adenylosuccinate lyase: BI355_1722.
  1-(5'-Phosphoribosyl)-5-amino-4-imidazolecarboxamide <=> 1-(5'-Phosphoribosyl)-5-formamido-4-imidazolecarboxamide. 10-Formyltetrahydrofolate + 1-(5'-Phosphoribosyl)-5-amino-4-imidazolecarboxamide <=> Tetrahydrofolate + 1-(5'-Phosphoribosyl)-5-formamido-4-imidazolecarboxamide (R04560, EC 2.1.2.3). Catalysed by phosphoribosylaminoimidazolecarboxamide formyltransferase / IMP cyclohydrolase: BI355_0885.
  N6-Acetyl-LL-2,6-diaminoheptanedioate <=> N-Acetyl-L-2-amino-6-oxopimelate. N6-Acetyl-LL-2,6-diaminoheptanedioate + 2-Oxoglutarate <=> N-Acetyl-L-2-amino-6-oxopimelate + L-Glutamate (R04467, EC 2.6.1.-). Catalysed by aminotransferase: BI355_1465, BI355_1741.
  2-Octaprenyl-6-methoxy-1,4-benzoquinone <=> 2-Octaprenyl-3-methyl-6-methoxy-1,4-benzoquinone. 2-Octaprenyl-6-methoxy-1,4-benzoquinone + S-Adenosyl-L-methionine <=> 2-Octaprenyl-3-methyl-6-methoxy-1,4-benzoquinone + S-Adenosyl-L-homocysteine (R04990). Catalysed by demethylmenaquinone methyltransferase / 2-methoxy-6-polyprenyl-1,4-benzoquinol methylase: BI355_0185.
  meso-2,3-Butanediol <=> (S)-Acetoin. meso-2,3-Butanediol + NAD+ <=> (S)-Acetoin + NADH + H+ (R10504, EC 1.1.1.-). Catalysed by (R,R)-butanediol dehydrogenase / meso-butanediol dehydrogenase / diacetyl reductase: BI355_2271.
  Links Sinigrin and Sinigrin-6-phosphate. Sinigrin + Protein N(pi)-phospho-L-histidine <=> Sinigrin-6-phosphate + Protein histidine (R13791, EC 2.7.1.-). Catalysed by beta-glucoside PTS system EIICBA component: BI355_0454, BI355_0706, BI355_0735, BI355_1802, BI355_2024.
  UDP-glucose <=> D-Glucose 1-phosphate. UTP + D-Glucose 1-phosphate <=> Diphosphate + UDP-glucose (R00289, EC 2.7.7.9). Catalysed by UTP--glucose-1-phosphate uridylyltransferase: BI355_1685.
  D-Fructose <=> D-Fructose 6-phosphate. ATP + D-Fructose <=> ADP + D-Fructose 6-phosphate (R00760, EC 2.7.1.4). Catalysed by fructokinase: BI355_0073.
  Sucrose <=> D-Fructose. Sucrose + H2O <=> D-Fructose + D-Glucose (R00801, EC 3.2.1.20). Catalysed by alpha-glucosidase: BI355_0945.
  Enzyme N6-(dihydrolipoyl)lysine + NAD+ <=> Enzyme N6-(lipoyl)lysine + NADH + H+ (R07618, EC 1.8.1.4). Catalysed by dihydrolipoyl dehydrogenase: BI355_1263.
  Sinigrin-6-phosphate + H2O <=> Allyl isothiocyanate + Sulfate + D-Glucose 6-phosphate (R13792, EC 3.2.1.86). Catalysed by 6-phospho-beta-glucosidase: BI355_0257, BI355_0707, BI355_1215, BI355_1216, BI355_2023, BI355_2078.

Other genes on the map:
  BI355_0859: Phosphate acyltransferase [K03621; EC 2.3.1.274]

This pathway is Biosynthesis of secondary metabolites - Companilactobacillus crustorum.
KEGG pathway lct01110
Class: Pathway map

Modules complete in this genome:
  Cysteine biosynthesis, serine => cysteine (M00021)
  C10-C20 isoprenoid biosynthesis, bacteria (M00364)

Related pathways:
  Glycolysis / Gluconeogenesis; Citrate cycle (TCA cycle); Pentose phosphate pathway; Ubiquinone and other terpenoid-quinone biosynthesis; Arginine biosynthesis; Purine metabolism; Alanine, aspartate and glutamate metabolism; Glycine, serine and threonine metabolism; Monobactam biosynthesis; Cysteine and methionine metabolism; Valine, leucine and isoleucine degradation; Valine, leucine and isoleucine biosynthesis; Lysine biosynthesis; Penicillin and cephalosporin biosynthesis; Carbapenem biosynthesis; Tryptophan metabolism; Phenylalanine, tyrosine and tryptophan biosynthesis; Phosphonate and phosphinate metabolism; Cyanoamino acid metabolism; Starch and sucrose metabolism; Streptomycin biosynthesis; Glycerophospholipid metabolism; Glyoxylate and dicarboxylate metabolism; Butanoate metabolism; Riboflavin metabolism; Pantothenate and CoA biosynthesis; Porphyrin metabolism; Terpenoid backbone biosynthesis; Biosynthesis of various plant secondary metabolites
